One subsystem of P3_C5 (Mvgnu/glyclact), a genome-scale metabolic model of an organism or community that the file does not name: 7 reactions and 16 genes.
The model file names no subsystems; reactions are grouped by the subsystem or pathway that their identifiers have in BiGG, VMH, KEGG or MetaCyc, so a group may be only a fragment of its pathway.

reaction | equation | compartment | EC | gene rule | PMID
Aminoacetone:oxygen oxidoreductase(deaminating)(flavin-containing) | Aminoacetone + H2O + O2 → Hydrogen peroxide + Methylglyoxal + Ammonium | cytosol | 1.4.3.21, 1.4.3.4, 1.4.3.6 | BDJHCADA_02813 | -
Aldose reductase (methylglyoxal) | H+ + Methylglyoxal + NADPH → Acetol cytosol + NADP+ | cytosol | 1.1.1.- | BDJHCADA_00473 or BDJHCADA_01045 or BDJHCADA_02555 or BDJHCADA_03384 or BDJHCADA_03790 or BDJHCADA_04573 or BDJHCADA_04925 or BDJHCADA_05586 | -
Glyoxalase III | H2O + Methylglyoxal → H+ + D-Lactate | cytosol | 4.2.1.130 | BDJHCADA_02818 | -
D-Lactaldehyde:NAD+ 1-oxidoreductase | H+ + Methylglyoxal + NADH → D-Lactaldehyde + NAD+ | cytosol | 1.1.1.78, 1.1.1.79 | BDJHCADA_03492 or BDJHCADA_04075 | -
Lactoylglutathione lyase | Reduced glutathione + Methylglyoxal → (R)-S-Lactoylglutathione | cytosol | 4.4.1.5 | BDJHCADA_03191 or BDJHCADA_04469 | -
Hydroxyacylglutathione hydrolase | H2O + (R)-S-Lactoylglutathione → Reduced glutathione + H+ + D-Lactate | cytosol | 3.1.2.6 | BDJHCADA_00525 | -
Methylglyoxal synthase | Dihydroxyacetone phosphate → Methylglyoxal + Phosphate | cytosol | 4.2.3.3 | BDJHCADA_01906 (can also be spontaneous) | -

Subsystem: Methylglyoxal Metabolism